657310.3 (emmamglass/Bacterial_Pathogens_GENRE_Database): Amino sugar and nucleotide sugar metabolism
Organism: Enterococcus faecalis
17 reactions and 26 genes.
The model file names no subsystems; reactions are grouped by the subsystem or pathway that their identifiers have in BiGG, VMH, KEGG or MetaCyc, so a group may be only a fragment of its pathway.
Gene identifiers with a prefix, such as jde:Jden_1381, appear to be sequence matches in KEGG and can belong to other species.

- H2O ⇌ N-Acetyl-D-glucosaminide in the cytosol. [1,4-(N-Acetyl-beta-D-glucosaminyl)]n glycanohydrolase (EC 3.2.1.14), encoded by jde:Jden_1381 or roc:HF520_08005 or sanw:G7063_13800 or ene:ENT_26210 or cie:AN232_19530.
- H2O → N-Acetyl-beta-D-glucosamine in the cytosol. [1,4-(N-Acetyl-beta-D-glucosaminyl)]n glycanohydrolase (EC 3.2.1.14), encoded by jde:Jden_1381 or roc:HF520_08005 or sanw:G7063_13800 or ene:ENT_26210 or cie:AN232_19530.
- N-Acetyl-beta-D-glucosamine + Protein N-pros-phosphohistidine ⇌ N-Acetyl-D-glucosamine 6-phosphate + Protein histidine in the cytosol. Protein-N(pai)-phosphohistidine:sugar N(pai)-phosphotransferase (EC 2.7.1.69), encoded by efa:EF1516.
- N-Acetyl-D-glucosamine 6-phosphate ⇌ N-Acetylmannosamine 6-phosphate in the cytosol. N-Acetyl-D-glucosamine 6-phosphate 2-epimerase (EC 5.1.3.9), encoded by csn:Cyast_0602 or efs:EFS1_0066.
- 2-acetamido-3-O-[(1R)-1-carboxylatoethyl]-2-deoxy-6-O-phosphonato-beta-D-glucopyranose + H2O ⇌ D-Lactate + N-Acetyl-D-glucosamine 6-phosphate in the cytosol. N-Acetylmuramate 6-Phosphate Hydro-Lyase (N-Acetyl-D-Glucosamine 6-Phosphate Forming) (EC 4.2.1.126), encoded by efa:EF2436 or efq:DR75_2449.
- H2O + N-Acetyl-D-glucosamine 6-phosphate ⇌ Acetate + D-Glucosamine phosphate in the cytosol. N-Acetyl-D-glucosamine-6-phosphate amidohydrolase (EC 3.5.1.25), encoded by efs:EFS1_1135 or efd:EFD32_2625.
- D-Glucosamine phosphate + H2O ⇌ NH3 + 6-O-phosphonato-beta-D-fructofuranose in the cytosol. D-Glucosamine-6-Phosphate Aminohydrolase (Ketol Isomerizing) (EC 3.5.99.6), encoded by efa:EF0466 or bag:Bcoa_0838.
- D-Glucosamine phosphate ⇌ D-Glucosamine1-phosphate in the cytosol. Phosphoglucosamine Mutase (EC 5.4.2.10), encoded by efl:EF62_2455 or efi:OG1RF_11696.
- D-Glucosamine1-phosphate + Acetyl-CoA → CoA + H+ + N-Acetyl-D-glucosamine1-phosphate in the cytosol. Glucosamine-1-Phosphate N-Acetyltransferase (EC 2.3.1.157), encoded by efl:EF62_0446.
- N-Acetyl-D-glucosamine1-phosphate + UTP ⇌ UDP-N-acetylglucosamine + PPi in the cytosol. Udp-N-Acetylglucosamine Diphosphorylase (EC 2.7.7.23), encoded by efl:EF62_0446.
- UDP-N-acetylglucosamine ⇌ UDP-N-acetyl-D-mannosamine in the cytosol. UDP-N-acetyl-D-glucosamine 2-epimerase (EC 5.1.3.14), encoded by ene:ENT_26850.
- UDP-N-acetylglucosamine + Phosphoenolpyruvate → UDP-N-acetylglucosamine enolpyruvate + Phosphate in the cytosol. Phosphoenolpyruvate:Udp-N-Acetyl-D-Glucosamine 1-Carboxyvinyl-Transferase (EC 2.5.1.7), encoded by efa:EF2605.
- NADP + UDP-MurNAc ⇌ UDP-N-acetylglucosamine enolpyruvate + NADPH + H+ in the cytosol. UDP-N-acetylmuramate:NADP+ oxidoreductase (EC 1.1.1.158, 1.3.1.98), encoded by ene:ENT_17020 or efl:EF62_2887.
- UDP-MurNAc + NAD ⇌ NADH + H+ + UDP-N-acetylglucosamine enolpyruvate in the cytosol. UDP-N-acetylmuramate:NADP+ oxidoreductase (EC 1.1.1.158, 1.3.1.98), encoded by ene:ENT_17020 or efl:EF62_2887.
- N-Acetylmuramate + Protein N-pros-phosphohistidine ⇌ 2-acetamido-3-O-[(1R)-1-carboxylatoethyl]-2-deoxy-6-O-phosphonato-beta-D-glucopyranose + Protein histidine in the cytosol. Protein-N(pai)-phosphohistidine:sugar N(pai)-phosphotransferase (EC 2.7.1.69), encoded by ene:ENT_16510.
- Chitobiose + H2O ⇌ 2 N-Acetyl-beta-D-glucosamine in the cytosol. chitobiose N-acetylglucosaminohydrolase (EC 3.2.1.52), encoded by rmg:Rhom172_1941 or efa:EF0114 or rmr:Rmar_0925.
- H2O → alpha-L-Arabinose in the cytosol. alpha-L-arabinan arabinofuranohydrolase (EC 3.2.1.55), encoded by seqo:SE1039_00100.

Genes: efa:EF0466, bag:Bcoa_0838, jde:Jden_1381, roc:HF520_08005, sanw:G7063_13800, ene:ENT_26210, cie:AN232_19530, ene:ENT_16510, efa:EF1516, ene:ENT_17020, efl:EF62_2887, rmg:Rhom172_1941, efa:EF0114, rmr:Rmar_0925, efl:EF62_0446, ene:ENT_26850, csn:Cyast_0602, efs:EFS1_0066, efa:EF2436, efq:DR75_2449, efa:EF2605, efl:EF62_2455, efi:OG1RF_11696, seqo:SE1039_00100, efs:EFS1_1135, efd:EFD32_2625